UTI89 (PaulineGHG/aucomana): UMP biosynthesis I
Organism: an organism or community that the file does not name
5 reactions and 9 genes.

1. carbamoyl-phosphate synthase (CARBPSYN-RXN)
   2 ATP + hydrogencarbonate + L-glutamine + H2O → L-glutamate + carbamoyl phosphate + 2 ADP + phosphate + 2 H+  (cytosol)
   Genes: (UTI89_C0037) or (UTI89_C0036)

2. of aspartatetranscarbamylase, catalytic subunit and aspartate-carbamoyltransferase (ASPCARBTRANS-RXN)
   L-aspartate + carbamoyl phosphate ⇌ H+ + phosphate + N-carbamoyl-L-aspartate  (cytosol)
   Genes: (UTI89_C3255) or (UTI89_C4851) or (UTI89_C4850) or (UTI89_C0037)

3. dihydroorotase (DIHYDROOROT-RXN)
   (S)-dihydroorotate + H2O ⇌ H+ + N-carbamoyl-L-aspartate  (cytosol)
   Genes: UTI89_C1187

4. orotate phosphoribosyltransferase (OROPRIBTRANS-RXN)
   orotidine 5'-phosphate + diphosphate ⇌ 5-phospho-α-D-ribose 1-diphosphate + orotate  (cytosol)
   Genes: UTI89_C4186

5. orotidine-5'-phosphate decarboxylase (OROTPDECARB-RXN)
   H+ + orotidine 5'-phosphate → CO2 + UMP  (cytosol)
   Genes: (UTI89_C1552) or (UTI89_C4796)

Genes: UTI89_C3255, UTI89_C4851, UTI89_C4850, UTI89_C0037, UTI89_C0036, UTI89_C1187, UTI89_C4186, UTI89_C1552, UTI89_C4796